MM130.1 (migp11/consistency-analysis): Benzoate degradation
Organism: an organism or community that the file does not name
3 reactions and 1 gene.

1. benzoate 1,2-dioxygenase (rxn03897), EC 1.14.12.10
   NADH + O2 + H+ + Benzoate -> cis-1,2-dihydroxybenzoate + NAD  (cytosol)
   Genes: GENE

2. cis-1,2-dihydroxycyclohexa-3,5-diene-1-carboxylate:NAD+ (rxn00584), EC 1.3.1.25
   cis-1,2-dihydroxybenzoate + NAD -> NADH + CO2 + Catechol  (cytosol)
   Genes: GENE

3. rxn03898, EC 1.14.12.10
   O2 + NADPH + Benzoate + H+ -> cis-1,2-dihydroxybenzoate + NADP  (cytosol)
   Genes: GENE